One subsystem of AGORA2 Sarcina nov ERR171264, a genome-scale metabolic model of Sarcina nov ERR171264, version 2.01: 7 reactions and 16 genes.

- 6-Phospho-D-galactose ⇌ D-Tagatose 6-phosphate in the cytosol. galactose-6-phosphate isomerase (EC 5.3.1.26), encoded by ERR171264.contigs.RAST.CDS.3449 or ERR171264.contigs.RAST.CDS.3448. MetaNetX MNXR55526.
- D-Glucose 1-phosphate + H+ + UTP ⇌ Diphosphate + UDPglucose in the cytosol. UTP-Glucose-1-Phosphate Uridylyltransferase (EC 2.7.7.9), encoded by ERR171264.contigs.RAST.CDS.2732 or ERR171264.contigs.RAST.CDS.2729 or ERR171264.contigs.RAST.CDS.614. MetaNetX MNXR69105.
- UDPglucose ⇌ UDP-D-galactose(2-) in the cytosol. UDPglucose 4-Epimerase (EC 5.1.3.2), encoded by ERR171264.contigs.RAST.CDS.264 or ERR171264.contigs.RAST.CDS.4271 or ERR171264.contigs.RAST.CDS.4129. KEGG R00291; MetaNetX MNXR105057.
- D-galactopyranose 1-phosphate + H+ + UTP ⇌ Diphosphate + UDP-D-galactose(2-) in the cytosol. Galactose-1-Phosphate Uridylyltransferase (EC 2.7.7.10, 2.7.7.64), encoded by ERR171264.contigs.RAST.CDS.3246 or ERR171264.contigs.RAST.CDS.263. Rhea 14212; KEGG R00502; MetaNetX MNXR100014.
- H2O + Lactose → D-Galactose + D-glucose in the cytosol. b-galactosidase (EC 3.2.1.23), encoded by ERR171264.contigs.RAST.CDS.724 or ERR171264.contigs.RAST.CDS.2248 or ERR171264.contigs.RAST.CDS.729. MetaNetX MNXR93705.
- ATP + D-Galactose → ADP + D-galactopyranose 1-phosphate + H+ in the cytosol. Galactokinase (EC 2.7.1.6), encoded by ERR171264.contigs.RAST.CDS.265. MetaNetX MNXR32659.
- D-Tagatose 1,6-biphosphate ⇌ Dihydroxyacetone phosphate + Glyceraldehyde 3-phosphate in the cytosol. Tagatose-bisphosphate aldolase (EC 4.1.2.40), encoded by ERR171264.contigs.RAST.CDS.3447 or ERR171264.contigs.RAST.CDS.1561. MetaNetX MNXR51075.

Genes: ERR171264.contigs.RAST.CDS.3449, ERR171264.contigs.RAST.CDS.3448, ERR171264.contigs.RAST.CDS.265, ERR171264.contigs.RAST.CDS.3246, ERR171264.contigs.RAST.CDS.263, ERR171264.contigs.RAST.CDS.2732, ERR171264.contigs.RAST.CDS.2729, ERR171264.contigs.RAST.CDS.614, ERR171264.contigs.RAST.CDS.724, ERR171264.contigs.RAST.CDS.2248, ERR171264.contigs.RAST.CDS.729, ERR171264.contigs.RAST.CDS.3447, ERR171264.contigs.RAST.CDS.1561, ERR171264.contigs.RAST.CDS.264, ERR171264.contigs.RAST.CDS.4271, ERR171264.contigs.RAST.CDS.4129

Subsystem: Galactose metabolism